AGORA2 Escherichia coli MP021017 12: genome-scale metabolic model of Escherichia coli MP021017 12 (version 2.01)
AGORA2 reconstructs the metabolism of human-associated microbes: drafts from KBase/ModelSEED refined with the DEMETER pipeline (Heinken et al. 2023, PMID 36658342).

The model has 3599 reactions, 3123 metabolites and 1377 genes. Metabolites by compartment: cytosol 2001, extracellular space 561, periplasm 561.

Subsystems (reactions, genes):
- Transport, periplasmatic: 1151, 0
- Exchange/demand reaction: 581, 113
- Glycerophospholipid metabolism: 210, 66
- Drug metabolism: 185, 4
- Fatty acid synthesis: 133, 15
- Nucleotide interconversion: 86, 74
- Arginine and proline metabolism: 44, 67
- Cell wall biosynthesis: 39, 37
- Reactions with no subsystem: 39, 18
- Glycolysis/gluconeogenesis: 38, 64
- Xenobiotics metabolism: 35, 38
- Phenylalanine metabolism: 34, 41
- Valine, leucine, and isoleucine metabolism: 33, 38
- Pyruvate metabolism: 33, 63
- Pentose and glucuronate interconversions: 30, 50
- Pentose phosphate pathway: 30, 42
- Lipopolysaccharide biosynthesis: 30, 29
- Folate metabolism: 29, 32
- Ubiquinone and other terpenoid-quinone biosynthesis: 28, 17
- Methionine and cysteine metabolism: 28, 37
- Fructose and mannose metabolism: 28, 58
- Starch and sucrose metabolism: 27, 31
- Citric acid cycle: 26, 41
- Flavonoid, isoflavonoid, and polyphenol metabolism: 23, 21
- Pyrimidine synthesis: 23, 21
- Fatty acid oxidation: 21, 21
- Vitamin B12 metabolism: 21, 14
- Glycine, serine, alanine, and threonine metabolism: 21, 37
- Lysine metabolism: 20, 23
- NAD metabolism: 20, 27
- Terpenoid backbone biosynthesis: 20, 17
- Biotin metabolism: 19, 12
- Glyoxylate and dicarboxylate metabolism: 18, 38
- Tyrosine metabolism: 18, 29
- Tryptophan metabolism: 18, 28
- Peptide metabolism: 18, 9
- Propanoate metabolism: 17, 34
- Purine catabolism: 17, 23
- Aminosugar metabolism: 17, 30
- Pyrimidine catabolism: 16, 18
- Vitamin B2 metabolism: 16, 20
- Histidine metabolism: 16, 18
- Miscellaneous: 15, 27
- Thiamine metabolism: 15, 23
- Vitamin B6 metabolism: 14, 18
- Sulfur metabolism: 14, 20
- CoA synthesis: 13, 11
- Glutamate metabolism: 13, 23
- Purine synthesis: 13, 14
- Sphingolipid metabolism: 13, 8
- Alanine and aspartate metabolism: 12, 18
- Glutathione metabolism: 11, 23
- Galactose metabolism: 11, 17
- Butanoate metabolism: 10, 11
- Heme synthesis: 9, 10
- Inositol phosphate metabolism: 9, 8
- Plant polysaccharide degradation: 8, 9
- Beta-alanine metabolism: 8, 18
- Urea cycle: 8, 20
- Ascorbate and aldarate metabolism: 7, 14
- N-glycan degradation: 7, 6
- Nitrogen metabolism: 7, 6
- Aminobenzoate degradation: 6, 7
- Bile acid metabolism: 6, 2
- Nucleotide sugar metabolism: 6, 14
- Others: 6, 8
- Vitamin A metabolism: 6, 10
- Methane metabolism: 5, 6
- O-glycan degradation: 5, 2
- Unassigned: 5, 8
- Nucleotide salvage pathway: 4, 6
- Phenylpropanoid biosynthesis: 4, 2
- Cholesterol metabolism: 4, 3
- Squalene and cholesterol synthesis: 4, 8
- Geraniol degradation: 4, 9
- Zeatin biosynthesis: 3, 3
- Fluorobenzoate degradation: 3, 1
- Benzoate degradation: 3, 2
- Tetrahydrobiopterin metabolism: 3, 2
- Primary amine metabolism: 3, 4
- Fatty acid biosynthesis: 3, 2
- ROS detoxification: 3, 9
- Toluene degradation: 2, 3
- Atrazine degradation: 2, 2
- Steroid metabolism: 2, 4
- Biosynthesis of siderophore group nonribosomal peptides: 2, 2
- Diterpenoid biosynthesis: 2, 1
- tRNA Charging: 2, 3
- Bile acid synthesis: 2, 8
- Taurine and hypotaurine metabolism: 2, 8
- Histone phosphorylation: 2, 5
- Limonene and pinene degradation: 2, 3
- Naphthalene degradation: 2, 4
- CoA catabolism: 2, 3
- Carbon fixation pathways in prokaryotes: 1, 4
- Glycine, serine and threonine metabolism: 1, 1
- Ether lipid metabolism: 1, 1
- Transport, extracellular: 1, 0
- C5-branched dibasic acid metabolism: 1, 2
- Nicotine degradation: 1, 1
- Heparan sulfate degradation: 1, 1
- Glycosphingolipid metabolism: 1, 1
- Arachidonic acid metabolism: 1, 2
- D-Arginine and D-ornithine metabolism: 1, 2
- Cyanoamino acid metabolism: 1, 4
- Oxidative phosphorylation: 1, 2
- Lipoate metabolism: 1, 2
- Carbon fixation in photosynthetic organisms: 1, 1
- Isoquinoline alkaloid biosynthesis: 1, 1
- Selenoamino acid metabolism: 1, 3